Geraniol degradation in Moraxella catarrhalis BBH18
Subsystem of 1236608.7 (emmamglass/Bacterial_Pathogens_GENRE_Database), a genome-scale metabolic model of Moraxella catarrhalis BBH18. It holds 4 reactions and 3 genes.
The model file names no subsystems; reactions are grouped by the subsystem or pathway that their identifiers have in BiGG, VMH, KEGG or MetaCyc, so a group may be only a fragment of its pathway.
Gene identifiers with a prefix, such as mct:MCR_0091, appear to be sequence matches in KEGG and can belong to other species.

1. 3-hydroxy-5-methylhex-4-enoyl-CoA hydro-lyase (rxn07882_c), EC 4.2.1.-, 4.2.1.17
   (2E)-5-Methylhexa-2,4-dienoyl-CoA + H2O <-> 3-Hydroxy-5-methylhex-4-enoyl-CoA  (cytosol)
   Genes: mct:MCR_0091 or anx:ACH33_09500

2. 3-hydroxy-5-methylhex-4-enoyl-CoA:NAD+ oxidoreductase (rxn07883_c), EC 1.1.1.35
   3-Hydroxy-5-methylhex-4-enoyl-CoA + NAD <-> 5-Methyl-3-oxo-4-hexenoyl-CoA + NADH + H+  (cytosol)
   Genes: mct:MCR_0091

3. 3-methylcrotonyl-CoA:acetyl-CoA C-acyltransferase (rxn07884_c), EC 2.3.1.-, 2.3.1.16
   CoA + 5-Methyl-3-oxo-4-hexenoyl-CoA <-> Acetyl-CoA + Dimethylacryloyl-CoA  (cytosol)
   Genes: mct:MCR_0092

4. 7-methyl-3-oxo-6-octenoyl-CoA:acetyl-CoA C-acyltransferase (rxn07880_c), EC 2.3.1.-, 2.3.1.16
   7-Methyl-3-oxo-6-octenoyl-CoA + CoA <-> 5-Methylhex-4-enoyl-CoA + Acetyl-CoA  (cytosol)
   Genes: mct:MCR_0092

Genes: mct:MCR_0091, anx:ACH33_09500, mct:MCR_0092